One subsystem of GCA_900106755.1 (dienerlab/2026_strain_course), a genome-scale metabolic model of an organism or community that the file does not name: 11 reactions and 4 genes.

- L-Phenylalanine -> NH3 + (E)-Cinnamate in the cytosol. L-phenylalanine ammonia-lyase (trans-cinnamate-forming) (EC 4.3.1.23, 4.3.1.25), encoded by FNNN01000020_1_17.
- ATP + CoA + (E)-Cinnamate -> H+ + AMP + PPi + Cinnamoyl-CoA in the cytosol. trans-Cinnamate:CoA ligase (AMP-forming) (EC 6.2.1.12), encoded by FNNN01000022_1_8.
- L-Tyrosine -> NH3 + 4-Coumarate in the cytosol. L-tyrosine ammonia-lyase (trans-p-hydroxycinnamate-forming) (EC 4.3.1.23, 4.3.1.25), encoded by FNNN01000020_1_17.
- ATP + CoA + 4-Coumarate -> H+ + AMP + PPi + 4-Coumaroyl-CoA in the cytosol. 4-Coumarate:CoA ligase (AMP-forming) (EC 6.2.1.12), encoded by FNNN01000022_1_8.
- L-Dopa -> NH3 + Caffeate in the cytosol. 3,4-Dihydroxy-L-phenylalanine ammonia-lyase (EC 4.3.1.23, 4.3.1.25), encoded by FNNN01000020_1_17.
- ATP + CoA + Caffeate -> H+ + AMP + PPi + Caffeoyl-CoA in the cytosol. Caffeate:CoA ligase (AMP-forming) (EC 6.2.1.12), encoded by FNNN01000022_1_8.
- S-Adenosyl-L-methionine + Caffeoyl-CoA <-> H+ + S-Adenosyl-homocysteine + Feruloyl-CoA in the cytosol. S-Adenosyl-L-methionine:caffeoyl-CoA 3-O-methyltransferase (EC 2.1.1.104), encoded by FNNN01000022_1_47.
- S-Adenosyl-L-methionine + 5-Hydroxyferuloyl-CoA <-> 2 H+ + S-Adenosyl-homocysteine + Sinapoyl-CoA in the cytosol. S-adenosyl-L-methionine:caffeoyl-CoA 3-O-methyltransferase (EC 2.1.1.104), encoded by FNNN01000022_1_47.
- ATP + CoA + Ferulate -> H+ + AMP + PPi + Feruloyl-CoA in the cytosol. Ferulate:CoA ligase (AMP-forming) (EC 6.2.1.34), encoded by FNNN01000022_1_8 or FNNN01000023_1_63.
- ATP + CoA + Sinapate -> H+ + AMP + PPi + Sinapoyl-CoA in the cytosol. Sinapate:CoA ligase (AMP-forming) (EC 6.2.1.12), encoded by FNNN01000022_1_8.
- ATP + CoA + 5-Hydroxyferulate -> AMP + PPi + 5-Hydroxyferuloyl-CoA in the cytosol. 4-coumarate:CoA ligase (AMP-forming) (EC 6.2.1.12), encoded by FNNN01000022_1_8.

Genes: FNNN01000020_1_17, FNNN01000022_1_8, FNNN01000022_1_47, FNNN01000023_1_63

Subsystem: coumarins biosynthesis (engineered)